One subsystem of 165185.0 (lanl/friendlyNets), a genome-scale metabolic model of uncultured Eubacterium sp.: 10 reactions and 6 genes.
The model file names no subsystems; reactions are grouped by the subsystem or pathway that their identifiers have in BiGG, VMH, KEGG or MetaCyc, so a group may be only a fragment of its pathway.

- 2-C-methyl-D-erythritol4-phosphate + NADP ⇌ 1-deoxy-D-xylulose5-phosphate + NADPH + H+ in the cytosol. 1-Deoxy-D-xylulose-5-phosphate isomeroreductase (EC 1.1.1.267), encoded by SCJ74275.1.
- HMG-CoA + 2 NADPH + 2 H+ → Mevalonic acid + 2 NADP + CoA in the cytosol. (R)-Mevalonate:NADP+ oxidoreductase (CoA acylating) (EC 1.1.1.34), encoded by SCJ88399.1.
- 4--cytidine5-diphospho-2-C-methyl-D-erythritol + ATP → ADP + H+ + 2-phospho-4--cytidine5-diphospho-2-C-methyl-D-erythritol in the cytosol. ATP:4-(Cytidine 5'-diphospho)-2-C-methyl-D-erythritol 2-phosphotransferase (EC 2.7.1.148), encoded by SCJ47839.1.
- 2-phospho-4--cytidine5-diphospho-2-C-methyl-D-erythritol ⇌ 2-C-methyl-D-erythritol2-4-cyclodiphosphate + CMP in the cytosol. 2-Phospho-4-(cytidine 5'-diphospho)-2-C-methyl-D-erythritol CMP-lyase (cyclizing) (EC 4.6.1.12), encoded by SCK01539.1.
- ATP + H+ + Isopentenyl phosphate → ADP + Isopentenyldiphosphate in the cytosol. isopentenyl phosphate kinase (EC 2.7.4.-, 2.7.4.26), no gene assigned.
- Geranyldiphosphate + Isopentenyldiphosphate → PPi + H+ + Farnesyldiphosphate in the cytosol. Geranyl-diphosphate:isopentenyl-diphosphate geranyltrans-transferase (EC 2.5.1.10), encoded by SCJ81318.1.
- 4 Isopentenyldiphosphate + Farnesyldiphosphate → 4 PPi + 4 H+ + all-trans-Heptaprenyl diphosphate in the cytosol. (2E,6E)-farnesyl-diphosphate:isopentenyl-diphosphate farnesyltranstransferase (adding 4 isopentenyl units) (EC 2.5.1.30), encoded by SCJ56654.1.
- Isopentenyldiphosphate → DMAPP in the cytosol. Isopentenyl-diphosphate delta3-delta2-isomerase (EC 5.3.3.2), no gene assigned.
- Isopentenyldiphosphate + DMAPP → PPi + H+ + Geranyldiphosphate in the cytosol. Dimethylallyl-diphosphate:isopentenyl-diphosphate (EC 2.5.1.1), no gene assigned.
- 7 Isopentenyldiphosphate + trans,trans,cis-Geranylgeranyl diphosphate → 7 PPi + 7 H+ + Bactoprenyl diphosphate in the cytosol. (2E,6E)-farnesyl-diphosphate:isopentenyl-diphosphate cistransferase (adding 8 isopentenyl units) (EC 2.5.1.31), no gene assigned.

Genes: SCJ74275.1, SCJ88399.1, SCK01539.1, SCJ47839.1, SCJ81318.1, SCJ56654.1

Subsystem: Terpenoid backbone biosynthesis